AGORA2 Streptococcus mutans TCI 243: Fatty acid oxidation
Organism: Streptococcus mutans TCI 243
11 reactions and 10 genes.

1. Acetyl Coenzyme A Carboxylase (ACCOAC), EC 6.4.1.2
   Acetyl-CoA + ATP + Bicarbonate → ADP + proton + Malonyl-CoA + hydrogenphosphate  (cytosol)
   Genes: KAO_RS0104530

2. Malonyl Coenzyme A-Acp Transacylase (MCOATA), EC 2.3.1.85
   acyl carrier protein + Malonyl-CoA ⇌ Coenzyme A + Malonyl-[acyl-carrier protein]  (cytosol)
   Genes: KAO_RS0107850 or KAO_RS0106040 or fabD [WP_002280166.1]

3. Acylcoa Hydrolase, Cis, Cis-11, 14-Eicosadienoyl Coenzyme A (CE4843HYDc)
   cis,cis-11,14-eicosadienoyl-CoA + Water → Coenzyme A + Cis,Cis-11,14-Eicosadienoic Acid + proton  (cytosol)
   Genes: WP_002263487.1 or KAO_RS0100530

4. (13Z,16Z)-Docosadi-13,16-enoyl-CoA hydrolase (DCOAH)
   (13Z,16Z)-Docosadi-13,16-enoyl-CoA + Water ⇌ Coenzyme A + 13,16-Docosadienoic acid + 2 proton  (cytosol)
   Genes: WP_002263487.1 or KAO_RS0100530

5. fatty-acyl-ACP hydrolase (FA80ACPHi), EC 3.1.2.21
   Water + Octanoyl-ACP (n-C8:0ACP) → acyl carrier protein + proton + octanoate (n-C8:0)  (cytosol)
   Genes: WP_002263487.1 or KAO_RS0100530

6. Acetyl Coenzyme A Acp Transacylase (ACOATA), EC 2.3.1.38
   acyl carrier protein + Acetyl-CoA ⇌ Acetyl-ACP + Coenzyme A  (cytosol)
   Genes: KAO_RS0107865 and KAO_RS0107840

7. fatty-acyl-ACP hydrolase (FAACPH)
   Decanoyl-ACP (n-C10:0ACP) + Water ⇌ acyl carrier protein + caprate + proton  (cytosol)
   Genes: WP_002263487.1 or KAO_RS0100530

8. Palmitoyl Coenzyme A Hydrolase (HMR_0366), EC 3.1.2.2
   clupanodonyl CoA + Water → clupanodonic acid + Coenzyme A + proton  (cytosol)
   Genes: WP_002263487.1 or KAO_RS0100530

9. Palmitoyl Coenzyme A Hydrolase (HMR_0382), EC 3.1.2.2
   11Z,14Z,17Z-Eicosatrienoyl Coenzyme A + Water → 11,14,17-Eicosatrienoic acid + Coenzyme A + proton  (cytosol)
   Genes: KAO_RS0100530 or WP_002263487.1

10. Palmitoyl Coenzyme A Hydrolase (HMR_0414), EC 3.1.2.2
   adrenyl coenzyme A + Water → adrenic acid + Coenzyme A + proton  (cytosol)
   Genes: WP_002263487.1 or KAO_RS0100530

11. Palmitoyl-CoA:retinol O-acyltransferase (PCOAAT)
   O2 + Palmitoyl-CoA (n-C16:0CoA) + All-trans-Retinol → Retinyl Palmitate + Coenzyme A + Water  (cytosol)
   Genes: KAO_RS0104660 or pta [WP_002267685.1]